Vitamin B6 metabolism in Carnobacterium maltaromaticum
Subsystem of Carnobacterium_maltaromaticum_S47_bc42_testmultiplegenomes (TheMEMOLab/SalmonMicrobialGenomeAtlas_SMGA), a genome-scale metabolic model of Carnobacterium maltaromaticum. It holds 7 reactions and 9 genes.

- Glyceraldehyde 3-phosphate + L-glutamine + D-ribulose 5-phosphate(2-) → L-glutamate + 3 H2O + H+ + phosphate + Pyridoxal 5-phosphate in the cytosol. Pyridoxine biosynthesis glutamine amidotransferase, encoded by Carnobacterium_maltaromaticum_S47_bc42__testmultiplegenomes.RAST.CDS.2582 or Carnobacterium_maltaromaticum_S47_bc42__testmultiplegenomes.RAST.CDS.2581.
- L-glutamate + 2-Oxo-3-hydroxy-4-phosphobutanoate ⇌ 2-Oxoglutarate + O-Phospho-4-hydroxy-L-threonine in the cytosol. O-Phospho-4-hydroxy-L-threonine:2-oxoglutarate aminotransferase (EC 2.6.1.52), encoded by Carnobacterium_maltaromaticum_S47_bc42__testmultiplegenomes.RAST.CDS.1037.
- H2O + O-Phospho-4-hydroxy-L-threonine → 4-Hydroxy-L-threonine + phosphate in the cytosol. 4-Hydroxy-L-threonine synthase (EC 4.2.3, 4.2.3.1), encoded by Carnobacterium_maltaromaticum_S47_bc42__testmultiplegenomes.RAST.CDS.332 or Carnobacterium_maltaromaticum_S47_bc42__testmultiplegenomes.RAST.CDS.331.
- H2O + Pyridoxal 5-phosphate → phosphate + Pyridoxal in the cytosol. Pyridoxal 5-Phosphate Phosphatase (EC 3.1.3.74), encoded by Carnobacterium_maltaromaticum_S47_bc42__testmultiplegenomes.RAST.CDS.1528.
- ATP + Pyridoxal → ADP + H+ + Pyridoxal 5-phosphate in the cytosol. Pyridoxal Kinase (EC 2.7.1.35), encoded by (Carnobacterium_maltaromaticum_S47_bc42__testmultiplegenomes.RAST.CDS.894 or Carnobacterium_maltaromaticum_S47_bc42__testmultiplegenomes.RAST.CDS.893) or Carnobacterium_maltaromaticum_S47_bc42__testmultiplegenomes.RAST.CDS.680.
- ATP + Pyridoxamine → ADP + H+ + Pyridoxamine 5-phosphate in the cytosol. Pyridoxamine Kinase (EC 2.7.1.35), encoded by (Carnobacterium_maltaromaticum_S47_bc42__testmultiplegenomes.RAST.CDS.893 or Carnobacterium_maltaromaticum_S47_bc42__testmultiplegenomes.RAST.CDS.894) or Carnobacterium_maltaromaticum_S47_bc42__testmultiplegenomes.RAST.CDS.680.
- ATP + Pyridoxine → ADP + H+ + Pyridoxine 5-phosphate in the cytosol. Pyridoxine Kinase (EC 2.7.1.35), encoded by Carnobacterium_maltaromaticum_S47_bc42__testmultiplegenomes.RAST.CDS.894 or Carnobacterium_maltaromaticum_S47_bc42__testmultiplegenomes.RAST.CDS.893.